Cardiolipin Biosynthesis CL(i-15:0/i-15:0/17:0/i-19:0) (SMP0512527, PW539251)

Organism: Mus musculus
Category: Metabolite Pathway / Metabolic
Propagated by homology from PW450815

Summary
Cardiolipin (CL) is an important component of the inner mitochondrial membrane where it constitutes about 20% of the total lipid composition. It is essential for the optimal function of numerous enzymes that are involved in mitochondrial energy metabolism (Wikipedia). Cardiolipin biosynthesis occurs mainly in the mitochondria, but there also exists an alternative synthesis route for CDP-diacylglycerol that takes place in the endoplasmic reticulum. This second route may supplement this pathway. All membrane-localized enzymes are coloured dark green in the image. First, dihydroxyacetone phosphate (or glycerone phosphate) from glycolysis is used by the cytosolic enzyme glycerol-3-phosphate dehydrogenase [NAD(+)] to synthesize sn-glycerol 3-phosphate. Second, the mitochondrial outer membrane enzyme glycerol-3-phosphate acyltransferase esterifies an acyl-group to the sn-1 position of sn-glycerol 3-phosphate to form 1-acyl-sn-glycerol 3-phosphate (lysophosphatidic acid or LPA). Third, the enzyme 1-acyl-sn-glycerol-3-phosphate acyltransferase converts LPA into phosphatidic acid (PA or 1,2-diacyl-sn-glycerol 3-phosphate) by esterifying an acyl-group to the sn-2 position of the glycerol backbone. PA is then transferred to the inner mitochondrial membrane to continue cardiolipin synthesis. Fourth, magnesium-dependent phosphatidate cytidylyltransferase catalyzes the conversion of PA into CDP-diacylglycerol. Fifth, CDP-diacylglycerol--glycerol-3-phosphate 3-phosphatidyltransferase synthesizes phosphatidylglycerophosphate (PGP). Sixth, phosphatidylglycerophosphatase and protein-tyrosine phosphatase dephosphorylates PGP to form phosphatidylglycerol (PG). Last, cardiolipin synthase catalyzes the synthesis of cardiolipin by transferring a phosphatidyl group from a second CDP-diacylglycerol to PG. It requires a divalent metal cation cofactor.

Proteins
Glycerol-3-phosphate dehydrogenase [NAD(+)], cytoplasmic (Gpd1, P13707); Glycerol-3-phosphate dehydrogenase [NAD(+)], cytoplasmic (Gpd1, Q5DTS5); 1-Acyl-sn-glycerol-3-phosphate acyltransferase epsilon (Agpat5, Q9D1E8); 1-acyl-sn-glycerol-3-phosphate acyltransferase epsilon (Agpat5, Q8CGN6); Phosphatidate cytidylyltransferase 2 (Cds2, Q99L43); Phosphatidate cytidylyltransferase 2 (Cds2, Q6NSU1); CDP-diacylglycerol--glycerol-3-phosphate 3-phosphatidyltransferase, mitochondrial (Pgs1, Q8BHF7); CDP-diacylglycerol--glycerol-3-phosphate 3-phosphatidyltransferase, mitochondrial (Pgs1, Q8R4R7); Phosphatidylglycerophosphatase and protein-tyrosine phosphatase 1 (Ptpmt1, Q66GT5); Phosphatidylglycerophosphatase and protein-tyrosine phosphatase 1 (Ptpmt1, Q9D622); Glycerol-3-phosphate acyltransferase; Cardiolipin synthase

Genes in the diagram
Gpam, Crls1

Metabolites
CDP-DG(i-15:0/i-15:0); Coenzyme A; Cytidine monophosphate; Cytidine triphosphate; Dihydroxyacetone phosphate; Glycerol 3-phosphate; Hydrogen Ion; Isopentadecanoyl-CoA; LysoPA(i-15:0/0:0); NAD; NADH; PA(i-15:0/i-15:0); PG(16:0/16:0); Phosphate; Pyrophosphate; Water

Reactions among these elements
1. Dihydroxyacetone phosphate + NADH => Glycerol 3-phosphate + NAD; catalysed by Glycerol-3-phosphate dehydrogenase [NAD(+)], cytoplasmic (Gpd1)
2. Isopentadecanoyl-CoA + Glycerol 3-phosphate => Coenzyme A + LysoPA(i-15:0/0:0); catalysed by Glycerol-3-phosphate acyltransferase

References
PMID 3027100, PMID 3755721, PMID 3015943, PMID 1721057, PMID 16682971, PMID 16141072